Pantothenate and CoA biosynthesis - Tolypothrix sp. PCC 7712
KEGG pathway toz00770
Organism: Tolypothrix sp. PCC 7712 (Prokaryotes > Bacteria > Cyanobacteriota > Tolypothrix)
Genes are placed on KEGG's reference pathway by orthology. The organism may not use every step.
Class: Metabolism > Metabolism of cofactors and vitamins

Coenzyme A biosynthesis, pantothenate => CoA (module M00120, complete in this genome):
1) Pantothenate => D-4'-Phosphopantothenate. ATP + Pantothenate <=> ADP + D-4'-Phosphopantothenate (R03018, EC 2.7.1.33). Catalysed by type III pantothenate kinase: HGR01_31125.
2) D-4'-Phosphopantothenate => (R)-4'-Phosphopantothenoyl-L-cysteine. CTP + D-4'-Phosphopantothenate + L-Cysteine <=> CMP + Diphosphate + (R)-4'-Phosphopantothenoyl-L-cysteine (R04231, EC 6.3.2.5). Catalysed by phosphopantothenoylcysteine decarboxylase / phosphopantothenate---cysteine ligase: coaBC (HGR01_19575).
3) (R)-4'-Phosphopantothenoyl-L-cysteine => Pantetheine 4'-phosphate. (R)-4'-Phosphopantothenoyl-L-cysteine <=> Pantetheine 4'-phosphate + CO2 (R03269, EC 4.1.1.36). Catalysed by phosphopantothenoylcysteine decarboxylase / phosphopantothenate---cysteine ligase: coaBC.
4) Pantetheine 4'-phosphate <=> Dephospho-CoA. ATP + Pantetheine 4'-phosphate <=> Diphosphate + Dephospho-CoA (R03035, EC 2.7.7.3). Catalysed by pantetheine-phosphate adenylyltransferase: coaD (HGR01_35480).
5) Dephospho-CoA => CoA. ATP + Dephospho-CoA <=> ADP + CoA (R00130, EC 2.7.1.24). Catalysed by dephospho-CoA kinase: HGR01_32045.

Pantothenate biosynthesis, valine/L-aspartate => pantothenate (module M00119, partly present):
1) L-Valine <=> 3-Methyl-2-oxobutanoic acid. Reaction R01214. No gene is listed for this step.
2) 3-Methyl-2-oxobutanoic acid => 2-Dehydropantoate. 5,10-Methylenetetrahydrofolate + 3-Methyl-2-oxobutanoic acid + H2O <=> Tetrahydrofolate + 2-Dehydropantoate (R01226, EC 2.1.2.11). Catalysed by 3-methyl-2-oxobutanoate hydroxymethyltransferase: panB (HGR01_06330).
3) 2-Dehydropantoate <=> (R)-Pantoate. (R)-Pantoate + NADP+ <=> 2-Dehydropantoate + NADPH + H+ (R02472, EC 1.1.1.169). Catalysed by 2-dehydropantoate 2-reductase: HGR01_17150.
4) New starting compound: L-Aspartate => beta-Alanine. L-Aspartate <=> beta-Alanine + CO2 (R00489, EC 4.1.1.11). Catalysed by aspartate 1-decarboxylase: HGR01_15425.
5) (R)-Pantoate + beta-Alanine => Pantothenate. ATP + (R)-Pantoate + beta-Alanine <=> AMP + Diphosphate + Pantothenate (R02473, EC 6.3.2.1). Catalysed by pantoate ligase / CMP/dCMP kinase: HGR01_19235.

Further reactions:
3-Aminopropanal => beta-Alanine. 3-Aminopropanal + NAD+ + H2O <=> beta-Alanine + NADH + H+ (R00904, EC 1.2.1.3). Catalysed by aldehyde dehydrogenase (NAD+): HGR01_27170.
CoA + Apo-[acyl-carrier protein] => Acyl-carrier protein + Adenosine 3',5'-bisphosphate. CoA + Apo-[acyl-carrier protein] <=> Adenosine 3',5'-bisphosphate + Acyl-carrier protein (R01625, EC 2.7.8.-). Catalysed by 4'-phosphopantetheinyl transferase: HGR01_10735.
Pyruvate => (S)-2-Acetolactate. (S)-2-Acetolactate + CO2 <=> 2 Pyruvate (R00226, EC 2.2.1.6). Catalysed by acetolactate synthase I/II/III large subunit: HGR01_00345, ilvB (HGR01_03540); acetolactate synthase I/III small subunit: ilvN (HGR01_31330).
(S)-2-Acetolactate => (R)-2,3-Dihydroxy-3-methylbutanoate. (R)-2,3-Dihydroxy-3-methylbutanoate + NADP+ <=> (S)-2-Acetolactate + NADPH + H+ (R04439, EC 1.1.1.86). Catalysed by ketol-acid reductoisomerase: ilvC (HGR01_17085).
(R)-2,3-Dihydroxy-3-methylbutanoate => 3-Methyl-2-oxobutanoic acid. (R)-2,3-Dihydroxy-3-methylbutanoate <=> 3-Methyl-2-oxobutanoic acid + H2O (R04441, EC 4.2.1.9). Catalysed by dihydroxy-acid dehydratase: ilvD (HGR01_00235), ilvD (HGR01_27855).
Pantetheine => Pantetheine 4'-phosphate. ATP + Pantetheine <=> ADP + Pantetheine 4'-phosphate (R02971, EC 2.7.1.33). Catalysed by type III pantothenate kinase: HGR01_31125.
N-((R)-Pantothenoyl)-L-cysteine => (R)-4'-Phosphopantothenoyl-L-cysteine. ATP + N-((R)-Pantothenoyl)-L-cysteine <=> ADP + (R)-4'-Phosphopantothenoyl-L-cysteine (R04391, EC 2.7.1.33). Catalysed by type III pantothenate kinase: HGR01_31125.

Modules complete in this genome:
Coenzyme A biosynthesis, pantothenate => CoA (M00120)
